Pathway: Nitrotoluene degradation - Yersinia pestis Pestoides F (biovar Antiqua)
KEGG pathway ypp00633
Organism: Yersinia pestis Pestoides F (biovar Antiqua) (Prokaryotes > Bacteria > Enterobacteria > Yersinia)
Projected from a reference pathway through KEGG orthologs, so not all of it need apply to this organism.
Class: Metabolism > Xenobiotics biodegradation and metabolism

## Reactions
Trinitrotoluene => 4-Hydroxylamino-2,6-dinitrotoluene. Trinitrotoluene + 2 NADPH + 2 H+ <=> 4-Hydroxylamino-2,6-dinitrotoluene + 2 NADP+ + H2O (R08014, EC 1.-.-.-). Catalysed by N-ethylmaleimide reductase: YPDSF_0767.
Trinitrotoluene => 4-Hydroxylamino-2,6-dinitrotoluene. Trinitrotoluene + 2 NADH + 2 H+ <=> 4-Hydroxylamino-2,6-dinitrotoluene + 2 NAD+ + H2O (R08017, EC 1.-.-.-). Catalysed by N-ethylmaleimide reductase: YPDSF_0767.
Trinitrotoluene => 2-Hydroxylamino-4,6-dinitrotoluene. Trinitrotoluene + 2 NADH + 2 H+ <=> 2-Hydroxylamino-4,6-dinitrotoluene + 2 NAD+ + H2O (R08042, EC 1.-.-.-). Catalysed by N-ethylmaleimide reductase: YPDSF_0767.
